One subsystem of blankName (saracardoso/Metabolic_Models), a genome-scale metabolic model of Homo sapiens: 14 reactions and 4 genes.

- biocytin + H2O -> biotin + lysine in the nucleus. MAR07662 (EC 3.5.1.12), encoded by BTD.
- biocytin + H2O -> biotin + lysine in the extracellular. MAR07663 (EC 3.5.1.12), encoded by BTD.
- biocytin + H2O -> biotin + lysine in the cytosol. MAR07661 (EC 3.5.1.12), encoded by BTD.
- ATP + biotin + H+ -> biotinyl-5-AMP + PPi in the cytosol. MAR07668 (EC 6.3.4.9, 6.3.4.10, 6.3.4.11, 6.3.4.15), encoded by HLCS.
- apoC-lys + biotinyl-5-AMP -> AMP + apoC-lys_btn + H+ in the cytosol. MAR07670 (EC 6.3.4.9, 6.3.4.10, 6.3.4.11, 6.3.4.15), encoded by HLCS.
- apoC-lys_btn + H2O -> MAM00185c + biocytin in the cytosol. MAR07671 (EC 3.4.-.-), no gene assigned.
- MAM00185c + lysine -> apoC-lys + H+ + H2O in the cytosol. MAR07669, no gene assigned.
- apoC-lys_btn + ATP + HCO3- -> ADP + carboxybiotin-carboxyl-carrier + H+ + Pi in the cytosol. MAR07672 (EC 6.3.4.14), encoded by ACACB or ACACA. Closed in the default model.
- acetyl-CoA + carboxybiotin-carboxyl-carrier -> apoC-lys_btn + malonyl-CoA in the cytosol. MAR07673 (EC 6.4.1.2), encoded by ACACB or ACACA. Closed in the default model.
- lysine + MAM00185m -> H+ + H2O + apoC-lys in the mitochondria. Apocarboxylase Formation, Mitochondrial, no gene assigned.
- apoC-lys + biotinyl-5-AMP -> AMP + H+ + apoC-lys_btn in the mitochondria. Holocarboxylase Synthestase (Biotin Protein Ligase), Mitochondrial (EC 3.5.1.12), encoded by HLCS.
- H2O + apoC-lys_btn -> MAM00185m + biocytin in the mitochondria. Proteolysis of ApoC-Lys-Biotin, Mitochondrial, no gene assigned.
- H2O + biocytin -> lysine + biotin in the mitochondria. Biotinidase (Biotin), Mitochondrial (EC 3.5.1.12), encoded by BTD. PMID 12459313, 15059618.
- ATP + H+ + biotin -> PPi + biotinyl-5-AMP in the mitochondria. Biotin-[Acetyl Coenzyme A-Carboxylase] Ligase, Mitochondrial (EC 6.3.4.15), encoded by HLCS. PMID 12459313, 7842009.

Genes: BTD, HLCS, ACACB, ACACA

Subsystem: Biotin metabolism